UDP-N-acetylmuramoyl-pentapeptide biosynthesis II (lysine-containing) in an organism or community that the file does not name
Subsystem of SRR22360819_bin.20 (ParkinsonLab/Chicken_microbiome), a genome-scale metabolic model of an organism or community that the file does not name. It holds 5 reactions and 6 genes.

1. UDP-N-acetylmuramate:NADP+ oxidoreductase, EC 1.3.1.98, 1.1.1.158
   H+ + NADH + UDP-N-acetylglucosamine enolpyruvate => NAD + UDP-MurNAc  (cytosol)
   Genes: k141_128585_1568_669 or k141_60220_4535_3633 or k141_69824_2726_3622

2. UDP-N-acetylmuramate:L-alanine ligase (ADP-forming), EC 6.3.2.8
   ATP + L-Alanine + UDP-MurNAc => Phosphate + H+ + ADP + UDP-N-acetylmuramoyl-L-alanine  (cytosol)
   Genes: k141_35160_355_1695

3. UDP-N-acetylmuramoyl-L-alanine:D-glutamate ligase(ADP-forming), EC 6.3.2.9
   ATP + D-Glutamate + UDP-N-acetylmuramoyl-L-alanine => Phosphate + H+ + ADP + UDP-N-acetylmuramoyl-L-alanyl-D-glutamate  (cytosol)
   Genes: k141_112230_3301_1934

4. UDP-N-acetylmuramoyl-L-alanyl-D-glutamate:L-lysine gamma-ligase (ADP-forming), EC 6.3.2.7
   ATP + UDP-N-acetylmuramoyl-L-alanyl-D-glutamate + L-Lysine => Phosphate + H+ + ADP + UDP-N-acetylmuramoyl-L-alanyl-D-glutamyl-L-lysine  (cytosol)
   Genes: k141_160566_3954_2509

5. UDP-N-acetylmuramate:NADP+ oxidoreductase, EC 1.3.1.98, 1.1.1.158
   H+ + NADPH + UDP-N-acetylglucosamine enolpyruvate => NADP + UDP-MurNAc  (cytosol)
   Genes: k141_128585_1568_669 or k141_60220_4535_3633 or k141_69824_2726_3622

Genes: k141_112230_3301_1934, k141_160566_3954_2509, k141_128585_1568_669, k141_60220_4535_3633, k141_69824_2726_3622, k141_35160_355_1695